KBase model GCF_000789395.1: Glycerophospholipid metabolism
Organism: Clostridium baratii str. Sullivan
98 reactions and 15 genes.
The model file names no subsystems; reactions are grouped by the subsystem or pathway that their identifiers have in BiGG, VMH, KEGG or MetaCyc, so a group may be only a fragment of its pathway.

reaction | equation | compartment | EC | gene rule | PMID
Lysophospholipase L1 (2-acylglycerophosphoethanolamine, n-C16:1) (periplasm) | H2O + 1-Acyl-sn-glycero-3-phosphoethanolamine hexadec-9-enoyl <=> H+ + Glycerophosphoethanolamine + hexadecenoate | cytosol | 3.1.1.5 | U729_RS09825 or U729_RS11850 | -
Lysophospholipase L2 (2-acylglycerophosphoethanolamine, n-C12:0) | H2O + 2-Acyl-sn-glycero-3-phosphoethanolamine dodecanoyl <=> H+ + Glycerophosphoethanolamine + ddca | cytosol | 3.1.1.5 | U729_RS09825 or U729_RS11850 | -
Lysophospholipase L1 (2-acylglycerophosphoethanolamine, n-C18:1) (periplasm) | H2O + L-2-Lysophosphatidylethanolamine <=> H+ + Glycerophosphoethanolamine + octadecenoate | cytosol | 3.1.1.5 | U729_RS09825 or U729_RS11850 | -
Lysophospholipase L2 (2-acylglycerophosphoethanolamine, n-C16:0) | H2O + 2-Acyl-sn-glycero-3-phosphoethanolamine (n-C16:0) <=> H+ + Palmitate + Glycerophosphoethanolamine | cytosol | 3.1.1.5 | U729_RS09825 or U729_RS11850 | -
Lysophospholipase L1 (2-acylglycerophosphotidate, n-C16:0) (periplasm) | H2O + 1-hexadecanoyl-sn-glycerol 3-phosphate <=> 2 H+ + Glycerol-3-phosphate + Palmitate | cytosol | 3.1.1.5 | U729_RS09825 or U729_RS11850 | -
Lysophospholipase L2 (2-acylglycerophosphotidate, n-C12:0) | H2O + 2-dodecanoyl-sn-glycerol 3-phosphate <=> 2 H+ + Glycerol-3-phosphate + ddca | cytosol | 3.1.1.5 | U729_RS09825 or U729_RS11850 | -
Lysophospholipase L1 (2-acylglycerophosphotidate, n-C12:0) (periplasm) | H2O + 1-dodecanoyl-sn-glycerol 3-phosphate <=> H+ + Glycerol-3-phosphate + ddca | cytosol | 3.1.1.5 | U729_RS09825 or U729_RS11850 | -
Lysophospholipase L2 (2-acylglycerophosphotidate, n-C18:1) | H2O + 2-octadec-11-enoyl-sn-glycerol 3-phosphate <=> 2 H+ + Glycerol-3-phosphate + octadecenoate | cytosol | 3.1.1.5 | U729_RS09825 or U729_RS11850 | -
Lysophospholipase L1 (2-acylglycerophosphotidate, n-C18:1) (periplasm) | H2O + 1-octadec-11-enoyl-sn-glycerol 3-phosphate <=> 2 H+ + Glycerol-3-phosphate + octadecenoate | cytosol | 3.1.1.5 | U729_RS09825 or U729_RS11850 | -
sn-Glycerol-3-phosphate:NADP+ 2-oxidoreductase | NADP + Glycerol-3-phosphate <=> NADPH + H+ + Glycerone-phosphate | cytosol | 1.1.1.94 | U729_RS12930 | -
sn-Glycerol-3-phosphate:NAD+ 2-oxidoreductase | NAD + Glycerol-3-phosphate <=> NADH + H+ + Glycerone-phosphate | cytosol | 1.1.1.8, 1.1.1.94 | U729_RS12930 | -
glycerol-3-phosphate acyltransferase (C18:0) | H+ + Glycerol-3-phosphate + Octadecanoyl-ACP => ACP + 1-octadecanoyl-sn-glycerol 3-phosphate | cytosol | 2.3.1.15 | U729_RS13820 | -
Lysophospholipase L1 (2-acylglycerophosphotidate, n-C18:0) (periplasm) | H2O + 1-octadecanoyl-sn-glycerol 3-phosphate <=> H+ + Glycerol-3-phosphate + ocdca | cytosol | 3.1.1.5 | U729_RS09825 or U729_RS11850 | -
Phosphatidylglycerol synthase (n-C16:0) | Glycerol-3-phosphate + CDP-1,2-dihexadecanoylglycerol <=> CMP + Phosphatidylglycerophosphate dihexadecanoyl | cytosol | 2.7.8.5 | U729_RS13580 | -
Phosphatidylglycerol synthase (n-C18:1) | Glycerol-3-phosphate + CDP-1,2-dioctadec-11-enoylglycerol <=> CMP + Phosphatidylglycerophosphate dioctadec-11-enoyl | cytosol | 2.7.8.5 | U729_RS13580 | -
Lysophospholipase L2 (2-acylglycerophosphotidate, n-C18:0) | H2O + 2-octadecanoyl-sn-glycerol 3-phosphate <=> 2 H+ + Glycerol-3-phosphate + ocdca | cytosol | 3.1.1.5 | U729_RS09825 or U729_RS11850 | -
Lysophospholipase L2 (2-acylglycerophosphotidate, n-C16:1) | H2O + 2-hexadec-9-enoyl-sn-glycerol 3-phosphate <=> 2 H+ + Glycerol-3-phosphate + hexadecenoate | cytosol | 3.1.1.5 | U729_RS09825 or U729_RS11850 | -
glycerol-3-phosphate acyltransferase (C12:0) | Glycerol-3-phosphate + Dodecanoyl-ACP => ACP + 1-dodecanoyl-sn-glycerol 3-phosphate | cytosol | 2.3.1.15 | U729_RS13820 | -
1-tetradecanoyl-sn-glycerol 3-phosphate O-acyltransferase (n-C12:0) | H+ + Dodecanoyl-ACP + 1-dodecanoyl-sn-glycerol 3-phosphate => ACP + 1,2-didodecanoyl-sn-glycerol 3-phosphate | cytosol | 2.3.1.51 | U729_RS04695 and U729_RS10075 and U729_RS01760 | -
CDP-diacylglycerol synthetase (n-C12:0) | CTP + 1,2-didodecanoyl-sn-glycerol 3-phosphate <=> PPi + H+ + CDP-1,2-didodecanoylglycerol | cytosol | 2.7.7.41 | U729_RS13695 | -
Phosphatidylserine syntase (n-C12:0) | L-Serine + CDP-1,2-didodecanoylglycerol => CMP + 2 H+ + phosphatidylserine didodecanoyl | cytosol | 2.7.8.8 | U729_RS01795 | -
Phosphatidylserine decarboxylase (n-C12:0) | 2 H+ + phosphatidylserine didodecanoyl <=> CO2 + phosphatidylethanolamine didodecanoyl | cytosol | 4.1.1.65 | U729_RS05580 | -
Phosphatidylglycerol synthase (n-C12:0) | Glycerol-3-phosphate + CDP-1,2-didodecanoylglycerol <=> CMP + Phosphatidylglycerophosphate didodecanoyl | cytosol | 2.7.8.5 | U729_RS13580 | -
diacylglycerol kinase (n-C12:0) | ATP + 1,2-Diacyl-sn-glycerol didodecanoyl <=> ADP + 1,2-didodecanoyl-sn-glycerol 3-phosphate | cytosol | 2.7.1.107 | U729_RS00175 | -
Phosphatidylglycerol synthase (n-C18:0) | Glycerol-3-phosphate + CDP-1,2-dioctadecanoylglycerol <=> CMP + Phosphatidylglycerophosphate dioctadecanoyl | cytosol | 2.7.8.5 | U729_RS13580 | -
phosphatidylglycerol phosphate phosphatase (n-C18:0) | H2O + Phosphatidylglycerophosphate dioctadecanoyl => Phosphate + H+ + Phosphatidylglycerol dioctadecanoyl | cytosol | 3.1.3.27 | - | -
Lysophospholipase L2 (2-acylglycerophosphotidate, n-C16:0) | H2O + 2-hexadecanoyl-sn-glycerol 3-phosphate <=> 2 H+ + Glycerol-3-phosphate + Palmitate | cytosol | 3.1.1.5 | U729_RS09825 or U729_RS11850 | -
glycerol-3-phosphate acyltransferase (C14:0) | Glycerol-3-phosphate + Myristoyl-ACP => ACP + 1-tetradecanoyl-sn-glycerol 3-phosphate | cytosol | 2.3.1.15 | U729_RS13820 | -
1-tetradecanoyl-sn-glycerol 3-phosphate O-acyltransferase (n-C14:0) | H+ + Myristoyl-ACP + 1-tetradecanoyl-sn-glycerol 3-phosphate => ACP + 1,2-ditetradecanoyl-sn-glycerol 3-phosphate | cytosol | 2.3.1.51 | U729_RS04695 and U729_RS10075 and U729_RS01760 | -
CDP-diacylglycerol synthetase (n-C14:0) | CTP + 1,2-ditetradecanoyl-sn-glycerol 3-phosphate <=> PPi + H+ + CDP-1,2-ditetradecanoylglycerol | cytosol | 2.7.7.41 | U729_RS13695 | -
Phosphatidylserine syntase (n-C14:0) | L-Serine + CDP-1,2-ditetradecanoylglycerol => CMP + 2 H+ + phosphatidylserine ditetradecanoyl | cytosol | 2.7.8.8 | U729_RS01795 | -
Phosphatidylserine decarboxylase (n-C14:0) | 2 H+ + phosphatidylserine ditetradecanoyl <=> CO2 + phosphatidylethanolamine ditetradecanoyl | cytosol | 4.1.1.65 | U729_RS05580 | -
Phosphatidylglycerol synthase (n-C14:0) | Glycerol-3-phosphate + CDP-1,2-ditetradecanoylglycerol <=> CMP + Phosphatidylglycerophosphate ditetradecanoyl | cytosol | 2.7.8.5 | U729_RS13580 | -
diacylglycerol kinase (n-C14:0) | ATP + 1,2-Diacyl-sn-glycerol ditetradecanoyl <=> ADP + 1,2-ditetradecanoyl-sn-glycerol 3-phosphate | cytosol | 2.7.1.107 | U729_RS00175 | -
Lysophospholipase L1 (2-acylglycerophosphotidate, n-C14:0) (periplasm) | H2O + 1-tetradecanoyl-sn-glycerol 3-phosphate <=> H+ + Glycerol-3-phosphate + Myristic acid | cytosol | 3.1.1.5 | U729_RS09825 or U729_RS11850 | -
glycerol-3-phosphate acyltransferase (C18:1) | 2 H+ + Glycerol-3-phosphate + Octadecenoyl-ACP => ACP + 1-octadec-11-enoyl-sn-glycerol 3-phosphate | cytosol | 2.3.1.15 | U729_RS13820 | -
1-octadec-7-enoyl-sn-glycerol 3-phosphate O-acyltransferase (n-C18:1) | H+ + Octadecenoyl-ACP + 1-octadec-11-enoyl-sn-glycerol 3-phosphate => ACP + 1,2-dioctadec-11-enoyl-sn-glycerol 3-phosphate | cytosol | 2.3.1.51 | U729_RS01760 and U729_RS04695 and U729_RS10075 | -
diacylglycerol kinase (n-C18:1) | ATP + 1,2-Diacyl-sn-glycerol dioctadec-11-enoyl <=> ADP + 1,2-dioctadec-11-enoyl-sn-glycerol 3-phosphate | cytosol | 2.7.1.107 | U729_RS00175 | -
CDP-diacylglycerol synthetase (n-C18:1) | CTP + 1,2-dioctadec-11-enoyl-sn-glycerol 3-phosphate <=> PPi + H+ + CDP-1,2-dioctadec-11-enoylglycerol | cytosol | 2.7.7.41 | U729_RS13695 | -
Phosphatidylserine syntase (n-C18:1) | L-Serine + CDP-1,2-dioctadec-11-enoylglycerol => CMP + 2 H+ + phosphatidylserine dioctadec-11-enoyl | cytosol | 2.7.8.8 | U729_RS01795 | -
Phosphatidylserine decarboxylase (n-C18:1) | 2 H+ + phosphatidylserine dioctadec-11-enoyl <=> CO2 + phosphatidylethanolamine dioctadec-11-enoyl | cytosol | 4.1.1.65 | U729_RS05580 | -
Phosphatidylglycerol synthase (n-C14:1) | Glycerol-3-phosphate + CDP-1,2-ditetradec-7-enoylglycerol <=> CMP + Phosphatidylglycerophosphate ditetradec-7-enoyl | cytosol | 2.7.8.5 | U729_RS13580 | -
Lysophospholipase L2 (2-acylglycerophosphotidate, n-C14:0) | H2O + 2-tetradecanoyl-sn-glycerol 3-phosphate <=> 2 H+ + Glycerol-3-phosphate + Myristic acid | cytosol | 3.1.1.5 | U729_RS09825 or U729_RS11850 | -
glycerol-3-phosphate acyltransferase (C14:1) | 2 H+ + Glycerol-3-phosphate + Tetradecenoyl-ACP => ACP + 1-tetradec-7-enoyl-sn-glycerol 3-phosphate | cytosol | 2.3.1.15 | U729_RS13820 | -
Lysophospholipase L1 (2-acylglycerophosphotidate, n-C14:1) (periplasm) | H2O + 1-tetradec-7-enoyl-sn-glycerol 3-phosphate => 2 H+ + Glycerol-3-phosphate + tetradecenoate | cytosol | 3.1.1.5 | U729_RS09825 or U729_RS11850 | -
glycerol-3-phosphate acyltransferase (C16:1) | 2 H+ + Glycerol-3-phosphate + Hexadecenoyl-ACP => ACP + 1-hexadec-9-enoyl-sn-glycerol 3-phosphate | cytosol | 2.3.1.15 | U729_RS13820 | -
1-hexadec-7-enoyl-sn-glycerol 3-phosphate O-acyltransferase (n-C16:1) | H+ + Hexadecenoyl-ACP + 1-hexadec-9-enoyl-sn-glycerol 3-phosphate => ACP + 1,2-dihexadec-9-enoyl-sn-glycerol 3-phosphate | cytosol | 2.3.1.51 | U729_RS01760 and U729_RS04695 and U729_RS10075 | -
CDP-diacylglycerol synthetase (n-C16:1) | CTP + 1,2-dihexadec-9-enoyl-sn-glycerol 3-phosphate <=> PPi + H+ + CDP-1,2-dihexadec-9-enoylglycerol | cytosol | 2.7.7.41 | U729_RS13695 | -
Phosphatidylserine syntase (n-C16:1) | L-Serine + CDP-1,2-dihexadec-9-enoylglycerol => CMP + 2 H+ + phosphatidylserine dihexadec-9-enoyl | cytosol | 2.7.8.8 | U729_RS01795 | -
Phosphatidylserine decarboxylase (n-C16:1) | 2 H+ + phosphatidylserine dihexadec-9-enoyl <=> CO2 + phosphatidylethanolamine dihexadec-9enoyl | cytosol | 4.1.1.65 | U729_RS05580 | -
Phosphatidylglycerol synthase (n-C16:1) | Glycerol-3-phosphate + CDP-1,2-dihexadec-9-enoylglycerol <=> CMP + Phosphatidylglycerophosphate dihexadec-9-enoyl | cytosol | 2.7.8.5 | U729_RS13580 | -
diacylglycerol kinase (n-C16:1) | ATP + 1,2-Diacyl-sn-glycerol dihexadec-9-enoyl <=> ADP + 1,2-dihexadec-9-enoyl-sn-glycerol 3-phosphate | cytosol | 2.7.1.107 | U729_RS00175 | -
Lysophospholipase L1 (2-acylglycerophosphotidate, n-C16:1) (periplasm) | H2O + 1-hexadec-9-enoyl-sn-glycerol 3-phosphate <=> 2 H+ + Glycerol-3-phosphate + hexadecenoate | cytosol | 3.1.1.5 | U729_RS09825 or U729_RS11850 | -
glycerol-3-phosphate acyltransferase (C16:0) | 2 H+ + Glycerol-3-phosphate + Palmitoyl-ACP => ACP + 1-hexadecanoyl-sn-glycerol 3-phosphate | cytosol | 2.3.1.15 | U729_RS13820 | -
1-hexadecanoyl-sn-glycerol 3-phosphate O-acyltransferase (n-C16:0) | H+ + Palmitoyl-ACP + 1-hexadecanoyl-sn-glycerol 3-phosphate => ACP + 1,2-dihexadecanoyl-sn-glycerol 3-phosphate | cytosol | 2.3.1.51 | U729_RS10075 and U729_RS04695 and U729_RS01760 | -
diacylglycerol kinase (n-C16:0) | ATP + 1,2-Diacyl-sn-glycerol dihexadecanoyl <=> ADP + 1,2-dihexadecanoyl-sn-glycerol 3-phosphate | cytosol | 2.7.1.107 | U729_RS00175 | -
CDP-diacylglycerol synthetase (n-C16:0) | CTP + 1,2-dihexadecanoyl-sn-glycerol 3-phosphate <=> PPi + H+ + CDP-1,2-dihexadecanoylglycerol | cytosol | 2.7.7.41 | U729_RS13695 | -
Phosphatidylserine syntase (n-C16:0) | L-Serine + CDP-1,2-dihexadecanoylglycerol => CMP + 2 H+ + phosphatidylserine dihexadecanoyl | cytosol | 2.7.8.8 | U729_RS01795 | -
Phosphatidylserine decarboxylase (n-C16:0) | 2 H+ + phosphatidylserine dihexadecanoyl <=> CO2 + phosphatidylethanolamine dihexadecanoyl | cytosol | 4.1.1.65 | U729_RS05580 | -
CTP:sn-glycerol-3-phosphate cytidylyltransferase | CTP + Glycerol-3-phosphate => PPi + CDPglycerol | cytosol | 2.7.7.39 | - | -
Lysophospholipase L1 (2-acylglycerophosphoglycerol, n-C16:1) (periplasm) | H2O + 1-Acyl-sn-glycero-3-phosphoglycerol hexadec-9-enoyl <=> H+ + Glycerophosphoglycerol + hexadecenoate | cytosol | 3.1.1.5 | U729_RS09825 or U729_RS11850 | -
Glycerophosphodiester phosphodiesterase (Glycerophosphoglycerol) | H2O + Glycerophosphoglycerol => H+ + Glycerol-3-phosphate + Glycerol | cytosol | 3.1.4.46 | U729_RS01575 and U729_RS01135 and U729_RS04170 | -
Lysophospholipase L2 (2-acylglycerophosphoglycerol, n-C12:0) | H2O + 2-Acyl-sn-glycero-3-phosphoglycerol dodecanoyl <=> H+ + ddca + Glycerophosphoglycerol | cytosol | 3.1.1.5 | U729_RS09825 or U729_RS11850 | -
Lysophospholipase L1 (2-acylglycerophosphoethanolamine, n-C12:0) (periplasm) | H2O + 1-Acyl-sn-glycero-3-phosphoethanolamine dodecanoyl <=> H+ + Glycerophosphoethanolamine + ddca | cytosol | 3.1.1.5 | U729_RS09825 or U729_RS11850 | -
Lysophospholipase L2 (2-acylglycerophosphoethanolamine, n-C18:1) | H2O + 2-Acyl-sn-glycero-3-phosphoethanolamine octadec-11-enoyl <=> H+ + Glycerophosphoethanolamine + octadecenoate | cytosol | 3.1.1.5 | U729_RS09825 or U729_RS11850 | -
Lysophospholipase L2 (2-acylglycerophosphoethanolamine, n-C14:0) | H2O + 2-Acyl-sn-glycero-3-phosphoethanolamine tetradecanoyl <=> H+ + Glycerophosphoethanolamine + Myristic acid | cytosol | 3.1.1.5 | U729_RS09825 or U729_RS11850 | -
Lysophospholipase L2 (2-acylglycerophosphoethanolamine, n-C18:0) | H2O + 2-Acyl-sn-glycero-3-phosphoethanolamine (n-C18:0) <=> H+ + Glycerophosphoethanolamine + ocdca | cytosol | 3.1.1.5 | U729_RS09825 or U729_RS11850 | -
Lysophospholipase L1 (2-acylglycerophosphoethanolamine, n-C14:0) (periplasm) | H2O + 1-Acyl-sn-glycero-3-phosphoethanolamine tetradecanoyl <=> H+ + Glycerophosphoethanolamine + Myristic acid | cytosol | 3.1.1.5 | U729_RS09825 or U729_RS11850 | -
sn-Glycero-3-phosphoethanolamine glycerophosphohydrolase | H2O + Glycerophosphoethanolamine => H+ + Glycerol-3-phosphate + Aminoethanol | cytosol | 3.1.4.2, 3.1.4.46 | U729_RS01575 and U729_RS01135 and U729_RS04170 | -
Lysophospholipase L1 (2-acylglycerophosphoethanolamine, n-C16:0) (periplasm) | H2O + 1-Acyl-sn-glycero-3-phosphoethanolamine hexadecanoyl <=> H+ + Palmitate + Glycerophosphoethanolamine | cytosol | 3.1.1.5 | U729_RS09825 or U729_RS11850 | -
Lysophospholipase L1 (2-acylglycerophosphoglycerol, n-C16:0) (periplasm) | H2O + 1-Acyl-sn-glycero-3-phosphoglycerol hexadecanoyl <=> H+ + Palmitate + Glycerophosphoglycerol | cytosol | 3.1.1.5 | U729_RS09825 or U729_RS11850 | -
Lysophospholipase L2 (2-acylglycerophosphoglycerol, n-C16:0) | H2O + 2-Acyl-sn-glycero-3-phosphoglycerol hexadecanoyl <=> H+ + Palmitate + Glycerophosphoglycerol | cytosol | 3.1.1.5 | U729_RS09825 or U729_RS11850 | -
Lysophospholipase L1 (2-acylglycerophosphoglycerol, n-C18:0) (periplasm) | H2O + 1-Acyl-sn-glycero-3-phosphoglycerol octadecanoyl <=> H+ + ocdca + Glycerophosphoglycerol | cytosol | 3.1.1.5 | U729_RS09825 or U729_RS11850 | -
Lysophospholipase L2 (2-acylglycerophosphoglycerol, n-C18:0) | H2O + 2-Acyl-sn-glycero-3-phosphoglycerol octadecanoyl <=> H+ + ocdca + Glycerophosphoglycerol | cytosol | 3.1.1.5 | U729_RS09825 or U729_RS11850 | -
Lysophospholipase L1 (2-acylglycerophosphoglycerol, n-C14:1) (periplasm) | H2O + 1-Acyl-sn-glycero-3-phosphoglycerol tetradec-7-enoyl <=> H+ + Glycerophosphoglycerol + tetradecenoate | cytosol | 3.1.1.5 | U729_RS09825 or U729_RS11850 | -
Lysophospholipase L2 (2-acylglycerophosphoglycerol, n-C14:0) | H2O + 2-Acyl-sn-glycero-3-phosphoglycerol tetradecanoyl <=> H+ + Glycerophosphoglycerol + Myristic acid | cytosol | 3.1.1.5 | U729_RS09825 or U729_RS11850 | -
Lysophospholipase L2 (2-acylglycerophosphoglycerol, n-C18:1) | H2O + 2-Acyl-sn-glycero-3-phosphoglycerol octadec-11-enoyl <=> H+ + Glycerophosphoglycerol + octadecenoate | cytosol | 3.1.1.5 | U729_RS09825 or U729_RS11850 | -
Lysophospholipase L1 (2-acylglycerophosphoglycerol, n-C12:0) (periplasm) | H2O + 1-Acyl-sn-glycero-3-phosphoglycerol dodecanoyl <=> H+ + ddca + Glycerophosphoglycerol | cytosol | 3.1.1.5 | U729_RS09825 or U729_RS11850 | -
Lysophospholipase L1 (2-acylglycerophosphoglycerol, n-C14:0) (periplasm) | H2O + 1-Acyl-sn-glycero-3-phosphoglycerol tetradecanoyl <=> H+ + Glycerophosphoglycerol + Myristic acid | cytosol | 3.1.1.5 | U729_RS09825 or U729_RS11850 | -
Lysophospholipase L1 (2-acylglycerophosphoglycerol, n-C18:1) (periplasm) | H2O + 1-Acyl-sn-glycero-3-phosphoglycerol octadec-11-enoyl <=> H+ + Glycerophosphoglycerol + octadecenoate | cytosol | 3.1.1.5 | U729_RS09825 or U729_RS11850 | -
Lysophospholipase L2 (2-acylglycerophosphoglycerol, n-C16:1) | H2O + 2-Acyl-sn-glycero-3-phosphoglycerol hexadec-9-enoyl <=> H+ + Glycerophosphoglycerol + hexadecenoate | cytosol | 3.1.1.5 | U729_RS09825 or U729_RS11850 | -
Lysophospholipase L2 (2-acylglycerophosphoethanolamine, n-C16:1) | H2O + 2-Acyl-sn-glycero-3-phosphoethanolamine hexadec-9-enoyl <=> H+ + Glycerophosphoethanolamine + hexadecenoate | cytosol | 3.1.1.5 | U729_RS09825 or U729_RS11850 | -
Lysophospholipase L1 (2-acylglycerophosphoethanolamine, n-C14:1) (periplasm) | H2O + 1-Acyl-sn-glycero-3-phosphoethanolamine tetradec-7-enoyl <=> H+ + Glycerophosphoethanolamine + tetradecenoate | cytosol | 3.1.1.5 | U729_RS09825 or U729_RS11850 | -
1-tetradec-7-enoyl-sn-glycerol 3-phosphate O-acyltransferase (n-C14:1) | H+ + Tetradecenoyl-ACP + 1-tetradec-7-enoyl-sn-glycerol 3-phosphate => ACP + 1,2-ditetradec-7-enoyl-sn-glycerol 3-phosphate | cytosol | 2.3.1.51 | U729_RS01760 and U729_RS04695 and U729_RS10075 | -
diacylglycerol kinase (n-C14:1) | ATP + 1,2-Diacyl-sn-glycerol ditetradec-7-enoyl <=> ADP + 1,2-ditetradec-7-enoyl-sn-glycerol 3-phosphate | cytosol | 2.7.1.107 | U729_RS00175 | -
CDP-diacylglycerol synthetase (n-C14:1) | CTP + 1,2-ditetradec-7-enoyl-sn-glycerol 3-phosphate <=> PPi + H+ + CDP-1,2-ditetradec-7-enoylglycerol | cytosol | 2.7.7.41 | U729_RS13695 | -
Phosphatidylserine syntase (n-C14:1) | L-Serine + CDP-1,2-ditetradec-7-enoylglycerol => CMP + 2 H+ + phosphatidylserine ditetradec-7-enoyl | cytosol | 2.7.8.8 | U729_RS01795 | -
Phosphatidylserine decarboxylase (n-C14:1) | 2 H+ + phosphatidylserine ditetradec-7-enoyl <=> CO2 + phosphatidylethanolamine ditetradec-7-enoyl | cytosol | 4.1.1.65 | U729_RS05580 | -
1-octadecanoyl-sn-glycerol 3-phosphate O-acyltransferase (n-C18:0) | 2 H+ + Octadecanoyl-ACP + 1-octadecanoyl-sn-glycerol 3-phosphate => ACP + 1,2-dioctadecanoyl-sn-glycerol 3-phosphate | cytosol | 2.3.1.51 | U729_RS01760 and U729_RS04695 and U729_RS10075 | -
CDP-diacylglycerol synthetase (n-C18:0) | CTP + 1,2-dioctadecanoyl-sn-glycerol 3-phosphate <=> PPi + H+ + CDP-1,2-dioctadecanoylglycerol | cytosol | 2.7.7.41 | U729_RS13695 | -
Phosphatidylserine syntase (n-C18:0) | L-Serine + CDP-1,2-dioctadecanoylglycerol => CMP + 2 H+ + phosphatidylserine dioctadecanoyl | cytosol | 2.7.8.8 | U729_RS01795 | -
Phosphatidylserine decarboxylase (n-C18:0) | 2 H+ + phosphatidylserine dioctadecanoyl <=> CO2 + phosphatidylethanolamine dioctadecanoyl | cytosol | 4.1.1.65 | U729_RS05580 | -
diacylglycerol kinase (n-C18:0) | ATP + 1,2-Diacyl-sn-glycerol dioctadecanoyl <=> ADP + 1,2-dioctadecanoyl-sn-glycerol 3-phosphate | cytosol | 2.7.1.107 | U729_RS00175 | -
sn-Glycero-3-phosphocholine glycerophosphohydrolase | H2O + Glycerophosphocholine => H+ + Glycerol-3-phosphate + Choline | cytosol | 3.1.4.2, 3.1.4.46 | U729_RS01575 and U729_RS01135 and U729_RS04170 | -
Lysophospholipase L2 (2-acylglycerophosphoglycerol, n-C14:1) | H2O + 2-Acyl-sn-glycero-3-phosphoglycerol tetradec-7-enoyl => H+ + Glycerophosphoglycerol + tetradecenoate | cytosol | 3.1.1.5 | U729_RS09825 or U729_RS11850 | -
Lysophospholipase L2 (2-acylglycerophosphoethanolamine, n-C14:1) | H2O + 2-Acyl-sn-glycero-3-phosphoethanolamine tetradec-7-enoyl => H+ + Glycerophosphoethanolamine + tetradecenoate | cytosol | 3.1.1.5 | U729_RS09825 or U729_RS11850 | -
Lysophospholipase L1 (2-acylglycerophosphoethanolamine, n-C18:0) (periplasm) | H2O + H+ + L-2-Lysophosphatidylethanolamine => Glycerophosphoethanolamine + ocdca | cytosol | 3.1.1.5 | U729_RS09825 or U729_RS11850 | -
Lysophospholipase L2 (2-acylglycerophosphotidate, n-C14:1) | H2O + 2-tetradec-7-enoyl-sn-glycerol 3-phosphate => 2 H+ + Glycerol-3-phosphate + tetradecenoate | cytosol | 3.1.1.5 | U729_RS09825 or U729_RS11850 | -

Genes: U729_RS09825, U729_RS11850, U729_RS04695, U729_RS10075, U729_RS01760, U729_RS00175, U729_RS13695, U729_RS01795, U729_RS01575, U729_RS01135, U729_RS04170, U729_RS05580, U729_RS12930, U729_RS13820, U729_RS13580